Pathway: Ribosome - Chlamydia trachomatis G/9768
KEGG pathway ctw03010
Organism: Chlamydia trachomatis G/9768 (Prokaryotes > Bacteria > Chlamydiota > Chlamydia)
Projected from a reference pathway through KEGG orthologs, so not all of it need apply to this organism.
Class: Genetic Information Processing > Translation

Genes
G9768_r04750: 16S ribosomal RNA [K01977]
G9768_r04752: 16S ribosomal RNA [K01977]
G9768_r04754: 23S ribosomal RNA [K01980]
G9768_r04756: 23S ribosomal RNA [K01980]
G9768_r04746: 5S ribosomal RNA [K01985]
G9768_r04748: 5S ribosomal RNA [K01985]
rpsA (G9768_00505): 30S ribosomal protein S1 [K02945]
rpsB (G9768_03590): 30S ribosomal protein S2 [K02967]
rpsC (G9768_02740): 30S ribosomal protein S3 [K02982]
rpsD (G9768_03290): 30S ribosomal protein S4 [K02986]
rpsE (G9768_02690): 30S ribosomal protein S5 [K02988]
rpsF (G9768_04245): 30S ribosomal protein S6 [K02990]
G9768_02270: 30S ribosomal protein S7 [K02992]
rpsH (G9768_02705): 30S ribosomal protein S8 [K02994]
rpsI (G9768_00650): 30S ribosomal protein S9 [K02996]
rpsJ (G9768_02260): 30S ribosomal protein S10 [K02946]
G9768_02670: 30S ribosomal protein S11 [K02948]
rpsL (G9768_02275): 30S ribosomal protein S12 [K02950]
rpsM (G9768_02675): 30S ribosomal protein S13 [K02952]
rpsN (G9768_04165): 30S ribosomal protein S14 [K02954]
rpsO (G9768_04485): 30S ribosomal protein S15 [K02956]
rpsP (G9768_00140): 30S ribosomal protein S16 [K02959]
rpsQ (G9768_02725): 30S ribosomal protein S17 [K02961]
rpsR (G9768_04250): 30S ribosomal protein S18 [K02963]
rpsS (G9768_02750): 30S ribosomal protein S19 [K02965]
rpsT (G9768_03240): 30S ribosomal protein S20 [K02968]
rpsU (G9768_01760): 30S ribosomal protein S21 [K02970]
rplA (G9768_01625): 50S ribosomal protein L1 [K02863]
rplB (G9768_02755): 50S ribosomal protein L2 [K02886]
rplC (G9768_02770): 50S ribosomal protein L3 [K02906]
rplD (G9768_02765): 50S ribosomal protein L4 [K02926]
rplE (G9768_02710): 50S ribosomal protein L5 [K02931]
rplF (G9768_02700): 50S ribosomal protein L6 [K02933]
rplI (G9768_04255): 50S ribosomal protein L9 [K02939]
rplJ (G9768_01620): 50S ribosomal protein L10 [K02864]
rplK (G9768_01630): 50S ribosomal protein L11 [K02867]
rplL (G9768_01615): 50S ribosomal protein L7/L12 [K02935]
rplM (G9768_00645): 50S ribosomal protein L13 [K02871]
rplN (G9768_02720): 50S ribosomal protein L14 [K02874]
rplO (G9768_02685): 50S ribosomal protein L15 [K02876]
rplP (G9768_02735): 50S ribosomal protein L16 [K02878]
rplQ (G9768_02660): 50S ribosomal protein L17 [K02879]
rplR (G9768_02695): 50S ribosomal protein L18 [K02881]
rplS (G9768_00150): 50S ribosomal protein L19 [K02884]
rplT (G9768_04440): 50S ribosomal protein L20 [K02887]
rplU (G9768_02165): 50S ribosomal protein L21 [K02888]
rplV (G9768_02745): 50S ribosomal protein L22 [K02890]
rplW (G9768_02760): 50S ribosomal protein L23 [K02892]
rplX (G9768_02715): 50S ribosomal protein L24 [K02895]
G9768_04235: 50S ribosomal protein L25/general stress protein Ctc [K02897]
rpmA (G9768_02160): 50S ribosomal protein L27 [K02899]
rpmB (G9768_00445): 50S ribosomal protein L28 [K02902]
G9768_02730: 50S ribosomal protein L29 [K02904]
rpmE2 (G9768_00120): 50S ribosomal protein L31 type B [K02909]
rpmF (G9768_04295): 50S ribosomal protein L32 [K02911]
rpmG (G9768_00775): 50S ribosomal protein L33 [K02913]
rpmI (G9768_04435): 50S ribosomal protein L35 [K02916]
rpmJ (G9768_04160): 50S ribosomal protein L36 [K02919]
